# Bacterial chemotaxis - Paenibacillus sp. FSL R5-0912
KEGG pathway paeq02030
Organism: Paenibacillus sp. FSL R5-0912 (Prokaryotes > Bacteria > Bacilli > Paenibacillus)
Projected from a reference pathway through KEGG orthologs, so not all of it need apply to this organism.
Class: Cellular Processes > Cell motility

Chemotaxis is the process by which cells sense chemical gradients in their environment and then move towards more favorable conditions. In chemotaxis, events at the receptors control autophosphorylation of the CheA histidine kinase, and the phosphohistidine is the substrate for the response regulator CheY, which catalyzes the transfer of the phosphoryl group to a conserved aspartate. The resulting CheY-P can interact with the switch mechanism in the motor. This interaction causes a change in behavior, such as in direction or speed of rotation of flagella.

## Interactions and regulation (reference wiring, genes placed by orthology)
- R50912_02775 [cheA] group (R50912_02775 [cheA], R50912_04420 [cheA], R50912_16115 [cheA], R50912_19910 [cheA], R50912_21125 [cheA], R50912_30105 [cheA]) activates R50912_19960 [cheY]/R50912_30140 [cheY] and R50912_19915 [cheB]/R50912_30090 [cheB] by phosphorylation.
- R50912_19915 [cheB]/R50912_30090 [cheB] activates and inhibits R50912_02285 [mcp] group (R50912_02285 [mcp], R50912_02770 [mcp], R50912_04410 [mcp], R50912_04880 [mcp], R50912_05305 [mcp], R50912_05950 [mcp], R50912_05965 [mcp], R50912_06720 [mcp], R50912_08925 [mcp], R50912_09070 [mcp], R50912_10295 [mcp], R50912_11825 [mcp], R50912_14835 [mcp], R50912_18805 [mcp], R50912_21135 [mcp], R50912_21260 [mcp], R50912_22090 [mcp], R50912_26325 [mcp], R50912_30045 [mcp], R50912_32160 [mcp]) by demethylation.
- R50912_02285 [mcp] group activates the complex of R50912_02780 [cheW] group (R50912_02780 [cheW], R50912_04415 [cheW], R50912_19905 [cheW], R50912_21130 [cheW], R50912_30095 [cheW]) + R50912_02775 [cheA] group.
- R50912_19960 [cheY]/R50912_30140 [cheY] acts indirectly on the complex of R50912_19965 [fliN] + R50912_19970 [fliM] + R50912_20025 [fliG].
- R50912_19960 [cheY]/R50912_30140 [cheY] dissociates from R50912_19900 [cheC].
- R50912_19900 [cheC] binds R50912_19895 [cheD].
- R50912_19895 [cheD] activates R50912_02285 [mcp] group.
- The complex of R50912_19965 [fliN] + R50912_19970 [fliM] + R50912_20025 [fliG] acts indirectly on the complex of R50912_00470 [motA]/R50912_31225 [motA] + R50912_00465 [motB]/R50912_31230 [motB].
- R50912_21910 [cheR]/R50912_29715 [cheR] activates and inhibits R50912_02285 [mcp] group by methylation.
- R50912_28195 [cheX] inhibits R50912_19960 [cheY]/R50912_30140 [cheY] by dephosphorylation.
- R50912_19965 [fliN] inhibits R50912_19960 [cheY]/R50912_30140 [cheY] by dephosphorylation.
- D-Ribose activates R50912_13195 [rbsB]/R50912_15025 [rbsB]/R50912_21550 [rbsB].
- D-Galactose activates R50912_21545 [mglB].

## Genes
- R50912_00465: flagellar motor protein MotB [K02557]
- R50912_00470: flagellar motor protein MotA [K02556]
- R50912_02285: hypothetical protein [K03406]
- R50912_02770: chemotaxis protein [K03406]
- R50912_02775: hypothetical protein [K03407; EC 2.7.13.3]
- R50912_02780: chemotaxis protein CheW [K03408]
- R50912_04410: hypothetical protein [K03406]
- R50912_04415: hypothetical protein [K03408]
- R50912_04420: hypothetical protein [K03407; EC 2.7.13.3]
- R50912_04880: hypothetical protein [K03406]
- R50912_05305: hypothetical protein [K03406]
- R50912_05950: chemotaxis protein [K03406]
- R50912_05965: chemotaxis protein [K03406]
- R50912_06720: chemotaxis protein [K03406]
- R50912_08925: hypothetical protein [K03406]
- R50912_09070: hypothetical protein [K03406]
- R50912_10295: histidine kinase [K03406]
- R50912_11825: chemotaxis protein [K03406]
- R50912_13195: hypothetical protein [K10439]
- R50912_14835: hypothetical protein [K03406]
- R50912_15025: LacI family transcriptional regulator [K10439]
- R50912_16115: hypothetical protein [K03407; EC 2.7.13.3]
- R50912_18805: chemotaxis protein [K03406]
- R50912_19895: chemotaxis protein CheD [K03411; EC 3.5.1.44]
- R50912_19900: chemotaxis protein CheY [K03410]
- R50912_19905: chemotaxis protein CheW [K03408]
- R50912_19910: chemotaxis protein CheA [K03407; EC 2.7.13.3]
- R50912_19915: chemotaxis protein CheY [K03412; EC 3.1.1.61, 3.5.1.44]
- R50912_19960: chemotaxis protein CheY [K03413]
- R50912_19965: flagellar motor switch protein FliN [K02417]
- R50912_19970: flagellar motor switch protein FliM [K02416]
- R50912_20025: flagellar motor switch protein FliG [K02410]
- R50912_21125: hypothetical protein [K03407; EC 2.7.13.3]
- R50912_21130: chemotaxis protein CheW [K03408]
- R50912_21135: chemotaxis protein [K03406]
- R50912_21260: chemotaxis protein [K03406]
- R50912_21545: sugar ABC transporter substrate-binding protein [K10540]
- R50912_21550: LacI family transcriptional regulator [K10439]
- R50912_21910: chemotaxis protein CheR [K00575; EC 2.1.1.80]
- R50912_22090: chemotaxis protein [K03406]
- R50912_26325: hypothetical protein [K03406]
- R50912_28195: chemotaxis protein CheC [K03409]
- R50912_29715: chemotaxis protein CheR [K00575; EC 2.1.1.80]
- R50912_30045: chemotaxis protein [K03406]
- R50912_30090: hypothetical protein [K03412; EC 3.1.1.61, 3.5.1.44]
- R50912_30095: chemotaxis protein CheW [K03408]
- R50912_30105: hypothetical protein [K03407; EC 2.7.13.3]
- R50912_30140: chemotaxis protein CheY [K03413]
- R50912_31225: flagellar motor protein MotA [K02556]
- R50912_31230: flagellar motor protein [K02557]
- R50912_32160: chemotaxis protein [K03406]

## Compounds on the reference map, across all species
L-Aspartate; Dipeptide; D-Ribose; D-Galactose; Maltose; Serine

## Related pathways
- Flagellar assembly
